Transport, Inner Membrane in Escherichia coli (genome 562.48216) (part 2 of 2)
Subsystem of BiGGr 562_48216, a genome-scale metabolic model of Escherichia coli (genome 562.48216). It holds 301 reactions and 253 genes.
The model file names no subsystems; reactions are grouped by the subsystem or pathway that their identifiers have in BiGG, VMH, KEGG or MetaCyc, so a group may be only a fragment of its pathway.

160. ethanesulfonate transport via ABC system (periplasm) (ETHSO3abcpp)
   ATP(4-) [cytosol] + ethanesulfonate [periplasm] + H2O [cytosol] => ADP(3-) [cytosol] + ethanesulfonate [cytosol] + hydron [cytosol] + phosphate [cytosol]
   Genes: DMHIMHME_02958 and DMHIMHME_02959 and DMHIMHME_02956

161. sulfoacetate transport via ABC system (periplasm) (SULFACabcpp)
   ATP(4-) [cytosol] + H2O [cytosol] + sulfonatoacetate [periplasm] => ADP(3-) [cytosol] + hydron [cytosol] + phosphate [cytosol] + sulfonatoacetate [cytosol]
   Genes: DMHIMHME_02958 and DMHIMHME_02959 and DMHIMHME_02956

162. protoheme transport via ABC system (periplasm) (PHEMEabcpp), EC 3.6.3.41
   ATP(4-) [cytosol] + H2O [cytosol] + ferroheme b(2-) [cytosol] => ADP(3-) [cytosol] + hydron [cytosol] + ferroheme b(2-) [periplasm] + phosphate [cytosol]
   Genes: DMHIMHME_01574 and DMHIMHME_01573 and DMHIMHME_01575 and DMHIMHME_01572 and DMHIMHME_01571

163. L-methionine S-oxide transport via ABC system (periplasm) (METSOX1abcpp)
   ATP(4-) [cytosol] + H2O [cytosol] + L-methionine (S)-S-oxide [periplasm] => ADP(3-) [cytosol] + hydron [cytosol] + L-methionine (S)-S-oxide [cytosol] + phosphate [cytosol]

164. isethionate transport via ABC system (periplasm) (ISETACabcpp)
   ATP(4-) [cytosol] + H2O [cytosol] + isethionate [periplasm] => ADP(3-) [cytosol] + hydron [cytosol] + isethionate [cytosol] + phosphate [cytosol]
   Genes: (DMHIMHME_03607 and DMHIMHME_03606 and DMHIMHME_03605) or (DMHIMHME_02959 and DMHIMHME_02958 and DMHIMHME_02956)

165. Na+/myo-inositol symporter (periplasm) (INOSTt4pp)
   myo-inositol [periplasm] + sodium(1+) [periplasm] => myo-inositol [cytosol] + sodium(1+) [cytosol]
   Genes: DMHIMHME_00020

166. L-methionine R-oxide transport via ABC system (periplasm) (METSOX2abcpp)
   ATP(4-) [cytosol] + H2O [cytosol] + L-methionine (R)-S-oxide [periplasm] => ADP(3-) [cytosol] + hydron [cytosol] + L-methionine (R)-S-oxide [cytosol] + phosphate [cytosol]

167. methanesulfonate transport via ABC system (periplasm) (MSO3abcpp)
   ATP(4-) [cytosol] + H2O [cytosol] + methanesulfonate [periplasm] => ADP(3-) [cytosol] + hydron [cytosol] + methanesulfonate [cytosol] + phosphate [cytosol]
   Genes: DMHIMHME_02959 and DMHIMHME_02956 and DMHIMHME_02958

168. maltose transport via ABC system (periplasm) (MALTabcpp), EC 3.6.3.19
   ATP(4-) [cytosol] + H2O [cytosol] + maltose [periplasm] => ADP(3-) [cytosol] + hydron [cytosol] + maltose [cytosol] + phosphate [cytosol]
   Genes: DMHIMHME_04441 and DMHIMHME_04439 and DMHIMHME_04442 and DMHIMHME_04440

169. Mannose-6-phosphate transport via phosphate antiport (periplasm) (MAN6Pt6_2pp)
   alpha-D-mannose 6-phosphate(2-) [periplasm] + 2 phosphate [cytosol] => alpha-D-mannose 6-phosphate(2-) [cytosol] + 2 phosphate [periplasm]
   Genes: DMHIMHME_00033

170. 2-O-alpha-mannosyl-D-glycerate transport via PEP:Pyr PTS (periplasm) (MANGLYCptspp)
   2-(alpha-D-mannosyl)-D-glycerate [periplasm] + phosphonatoenolpyruvate [cytosol] => 2-O-(6-phospho-alpha-D-mannosyl)-D-glycerate [cytosol] + pyruvate [cytosol]
   Genes: DMHIMHME_01368 and DMHIMHME_03267 and DMHIMHME_01367

171. Cobinamide transport via ABC system (uptake, periplasm) (CBIuabcpp), EC 3.6.3.33
   ATP(4-) [cytosol] + cobinamide [periplasm] + H2O [cytosol] => ADP(3-) [cytosol] + cobinamide [cytosol] + hydron [cytosol] + phosphate [cytosol]
   Genes: DMHIMHME_02147 and DMHIMHME_03812 and DMHIMHME_02149

172. mannitol transport via PEP:Pyr PTS (periplasm) (MNLptspp)
   D-mannitol [periplasm] + phosphonatoenolpyruvate [cytosol] => D-mannitol 1-phosphate(2-) [cytosol] + pyruvate [cytosol]
   Genes: (DMHIMHME_01368 and DMHIMHME_00113 and DMHIMHME_01367) or (DMHIMHME_01368 and DMHIMHME_00893 and DMHIMHME_00894 and DMHIMHME_01367) or (DMHIMHME_01368 and DMHIMHME_01141 and DMHIMHME_01143 and DMHIMHME_01142 and DMHIMHME_01367)

173. NMN permease (periplasm) (NMNPtpp)
   NMN(-) [periplasm] => NMN(-) [cytosol]
   Genes: DMHIMHME_03245

174. Pantothenate sodium symporter (periplasm) (PNTOt4pp)
   sodium(1+) [periplasm] + (R)-pantothenate [periplasm] => sodium(1+) [cytosol] + (R)-pantothenate [cytosol]
   Genes: DMHIMHME_00459

175. L-proline transport via ABC system (periplasm) (PROabcpp)
   ATP(4-) [cytosol] + H2O [cytosol] + L-proline [periplasm] => ADP(3-) [cytosol] + hydron [cytosol] + phosphate [cytosol] + L-proline [cytosol]
   Genes: DMHIMHME_01170 and DMHIMHME_01169 and DMHIMHME_01168

176. Na+/Proline-L symporter (periplasm) (PROt4pp)
   sodium(1+) [periplasm] + L-proline [periplasm] => sodium(1+) [cytosol] + L-proline [cytosol]
   Genes: DMHIMHME_02893

177. putrescine transport via ABC system (periplasm) (PTRCabcpp), EC 3.6.3.31
   ATP(4-) [cytosol] + H2O [cytosol] + 1,4-butanediammonium [periplasm] => ADP(3-) [cytosol] + hydron [cytosol] + phosphate [cytosol] + 1,4-butanediammonium [cytosol]
   Genes: (DMHIMHME_03143 and DMHIMHME_03142 and DMHIMHME_03140 and DMHIMHME_03141) or (DMHIMHME_02357 and DMHIMHME_02355 and DMHIMHME_02356 and DMHIMHME_02354) or (DMHIMHME_02791 and DMHIMHME_02790 and DMHIMHME_02792 and DMHIMHME_02793)

178. Adenosylcobalamin transport via ABC system (periplasm) (ADOCBLabcpp)
   cobamamide [periplasm] + ATP(4-) [cytosol] + H2O [cytosol] => cobamamide [cytosol] + ADP(3-) [cytosol] + hydron [cytosol] + phosphate [cytosol]
   Genes: DMHIMHME_02149 and DMHIMHME_03812 and DMHIMHME_02147

179. L-carnitine transport via ABC system (periplasm) (CRNabcpp)
   ATP(4-) [cytosol] + (R)-carnitine [periplasm] + H2O [cytosol] => ADP(3-) [cytosol] + (R)-carnitine [cytosol] + hydron [cytosol] + phosphate [cytosol]
   Genes: DMHIMHME_01168 and DMHIMHME_01170 and DMHIMHME_01169

180. crotonobetaine transport via ABC system (periplasm) (CTBTabcpp)
   ATP(4-) [cytosol] + (E)-4-(trimethylammonio)but-2-enoate [periplasm] + H2O [cytosol] => ADP(3-) [cytosol] + (E)-4-(trimethylammonio)but-2-enoate [cytosol] + hydron [cytosol] + phosphate [cytosol]
   Genes: DMHIMHME_01169 and DMHIMHME_01170 and DMHIMHME_01168

181. D-ribose transport via ABC system (periplasm) (RIBabcpp), EC 3.6.3.17
   ATP(4-) [cytosol] + H2O [cytosol] + D-ribofuranose [periplasm] => ADP(3-) [cytosol] + hydron [cytosol] + phosphate [cytosol] + D-ribofuranose [cytosol]
   Genes: (DMHIMHME_04207 and DMHIMHME_04209 and DMHIMHME_04208 and DMHIMHME_04206) or (DMHIMHME_04750 and DMHIMHME_04749 and DMHIMHME_04751 and DMHIMHME_04752) or (DMHIMHME_04364 and DMHIMHME_04366 and DMHIMHME_04365)

182. Glycerol-3-phosphate : phosphate antiporter (periplasm) (GLYC3Pt6pp)
   sn-glycerol 3-phosphate(2-) [periplasm] + phosphate [cytosol] => sn-glycerol 3-phosphate(2-) [cytosol] + phosphate [periplasm]
   Genes: DMHIMHME_01533

183. glycolate transport via sodium symport (periplasm) (GLYCLTt4pp)
   glycolate [periplasm] + sodium(1+) [periplasm] => glycolate [cytosol] + sodium(1+) [cytosol]
   Genes: DMHIMHME_04392

184. glycerol transport via channel (periplasm) (GLYCtpp)
   glycerol [cytosol] <=> glycerol [periplasm]
   Genes: DMHIMHME_04558

185. H2O transport via diffusion (periplasm) (H2Otpp)
   H2O [periplasm] <=> H2O [cytosol]
   Genes: DMHIMHME_03122

186. L-glutamine transport via ABC system (periplasm) (GLNabcpp), EC 3.6.3.21
   ATP(4-) [cytosol] + L-glutamine [periplasm] + H2O [cytosol] => ADP(3-) [cytosol] + L-glutamine [cytosol] + hydron [cytosol] + phosphate [cytosol]
   Genes: DMHIMHME_03185 and DMHIMHME_03187 and DMHIMHME_03186

187. L-glutamate transport via ABC system (periplasm) (GLUabcpp), EC 3.6.3.21
   ATP(4-) [cytosol] + L-glutamate(1-) [periplasm] + H2O [cytosol] => ADP(3-) [cytosol] + L-glutamate(1-) [cytosol] + hydron [cytosol] + phosphate [cytosol]
   Genes: DMHIMHME_03346 and DMHIMHME_03344 and DMHIMHME_03345 and DMHIMHME_03347

188. L-histidine transport via ABC system (periplasm) (HISabcpp), EC 3.6.3.21
   ATP(4-) [cytosol] + H2O [cytosol] + L-histidine zwitterion [periplasm] => ADP(3-) [cytosol] + hydron [cytosol] + L-histidine zwitterion [cytosol] + phosphate [cytosol]
   Genes: DMHIMHME_01468 and DMHIMHME_01469 and DMHIMHME_01467 and DMHIMHME_01466

189. Na+/glutamate symport (periplasm) (GLUt4pp)
   L-glutamate(1-) [periplasm] + sodium(1+) [periplasm] => L-glutamate(1-) [cytosol] + sodium(1+) [cytosol]
   Genes: DMHIMHME_00058

190. Glyceraldehyde facilitated diffusion (periplasm) (GLYALDtpp)
   D-glyceraldehyde [periplasm] <=> D-glyceraldehyde [cytosol]
   Genes: DMHIMHME_04558

191. D-glucose transport via PEP:Pyr PTS (periplasm) (GLCptspp)
   D-glucopyranose [periplasm] + phosphonatoenolpyruvate [cytosol] => D-glucopyranose 6-phosphate(2-) [cytosol] + pyruvate [cytosol]
   Genes: (DMHIMHME_02237 and DMHIMHME_01368 and DMHIMHME_01366 and DMHIMHME_01367) or (DMHIMHME_02815 and DMHIMHME_01367 and DMHIMHME_01368 and DMHIMHME_01366) or (DMHIMHME_02047 and DMHIMHME_01368 and DMHIMHME_02048 and DMHIMHME_02049 and DMHIMHME_01367)

192. Urea transport via facilitate diffusion (periplasm) (UREAtpp)
   carbamimidic acid [periplasm] <=> carbamimidic acid [cytosol]
   Genes: DMHIMHME_04558

193. sn-Glycerol 3-phosphate transport via ABC system (periplasm) (GLYC3Pabcpp), EC 3.6.3.20
   ATP(4-) [cytosol] + sn-glycerol 3-phosphate(2-) [periplasm] + H2O [cytosol] => ADP(3-) [cytosol] + sn-glycerol 3-phosphate(2-) [cytosol] + hydron [cytosol] + phosphate [cytosol]
   Genes: DMHIMHME_00272 and DMHIMHME_00273 and DMHIMHME_00271 and DMHIMHME_00274

194. D-galactose transport via ABC system (periplasm) (GALabcpp), EC 3.6.3.17
   ATP(4-) [cytosol] + alpha-D-galactose [periplasm] + H2O [cytosol] => ADP(3-) [cytosol] + alpha-D-galactose [cytosol] + hydron [cytosol] + phosphate [cytosol]
   Genes: (DMHIMHME_01624 and DMHIMHME_01623 and DMHIMHME_01622) or (DMHIMHME_04209 and DMHIMHME_04207 and DMHIMHME_04208 and DMHIMHME_04206)

195. cellobiose transport via PEP:Pyr PTS (CELBpts)
   cellobiose [extracellular space] + phosphonatoenolpyruvate [cytosol] => 6-phosphonato-beta-D-glucosyl-(1->4)-D-glucose(2-) [cytosol] + pyruvate [cytosol]
   Genes: DMHIMHME_01367 and DMHIMHME_02122 and DMHIMHME_02123 and DMHIMHME_02124 and DMHIMHME_01368

196. D-mannose transport via PEP:Pyr PTS (periplasm) (MANptspp)
   D-mannopyranose [periplasm] + phosphonatoenolpyruvate [cytosol] => alpha-D-mannose 6-phosphate(2-) [cytosol] + pyruvate [cytosol]
   Genes: DMHIMHME_02047 and DMHIMHME_02048 and DMHIMHME_02049 and DMHIMHME_01367 and DMHIMHME_01368

197. maltose transport via PEP:Pyr PTS (periplasm) (MALTptspp)
   maltose [periplasm] + phosphonatoenolpyruvate [cytosol] => alpha-maltose 6'-phosphate(2-) [cytosol] + pyruvate [cytosol]
   Genes: DMHIMHME_02237 and DMHIMHME_01366 and DMHIMHME_01368 and DMHIMHME_01367

198. D-cysteine uptake via ABC system (periplasm) (CYSDabcpp)
   ATP(4-) [cytosol] + D-cysteine zwitterion [periplasm] + H2O [cytosol] => ADP(3-) [cytosol] + D-cysteine zwitterion [cytosol] + hydron [cytosol] + phosphate [cytosol]

199. D-glucose transport via ABC system (periplasm) (GLCabcpp), EC 3.6.3.17
   ATP(4-) [cytosol] + D-glucopyranose [periplasm] + H2O [cytosol] => ADP(3-) [cytosol] + D-glucopyranose [cytosol] + hydron [cytosol] + phosphate [cytosol]
   Genes: DMHIMHME_01623 and DMHIMHME_01624 and DMHIMHME_01622

200. O-Acetyl-L-serine export via facilitated transport (ACSERtpp)
   O-acetyl-L-serine [cytosol] => O-acetyl-L-serine [periplasm]
   Genes: DMHIMHME_01229 or DMHIMHME_02291

201. sn-glycerol-3-phosphoglycerol transport via ABC system (periplasm) (G3PGabcpp)
   ATP(4-) [cytosol] + sn-glycero-3-phosphoglycerol(1-) [periplasm] + H2O [cytosol] => ADP(3-) [cytosol] + sn-glycero-3-phosphoglycerol(1-) [cytosol] + hydron [cytosol] + phosphate [cytosol]
   Genes: DMHIMHME_00274 and DMHIMHME_00273 and DMHIMHME_00271 and DMHIMHME_00272

202. sn-glycerol-3-phosphoethanolamine transport via ABC system (periplasm) (G3PIabcpp)
   ATP(4-) [cytosol] + 1-(sn-glycero-3-O-phosphonato)-1D-myo-inositol [periplasm] + H2O [cytosol] => ADP(3-) [cytosol] + 1-(sn-glycero-3-O-phosphonato)-1D-myo-inositol [cytosol] + hydron [cytosol] + phosphate [cytosol]
   Genes: DMHIMHME_00274 and DMHIMHME_00273 and DMHIMHME_00271 and DMHIMHME_00272

203. sn-glycerol-3-phosphoserine transport via ABC system (periplasm) (G3PSabcpp)
   ATP(4-) [cytosol] + sn-glycero-3-phosphoserine(1-) [periplasm] + H2O [cytosol] => ADP(3-) [cytosol] + sn-glycero-3-phosphoserine(1-) [cytosol] + hydron [cytosol] + phosphate [cytosol]
   Genes: DMHIMHME_00274 and DMHIMHME_00273 and DMHIMHME_00271 and DMHIMHME_00272

204. phosphatidate transport via ABC system (n-C16:0, periplasm) (PA160abcpp)
   ATP(4-) [cytosol] + H2O [cytosol] + 1,2-dihexadecanoyl-sn-glycerol-3-phosphate(2-) [cytosol] => ADP(3-) [cytosol] + hydron [cytosol] + 1,2-dihexadecanoyl-sn-glycerol-3-phosphate(2-) [periplasm] + phosphate [cytosol]
   Genes: DMHIMHME_02981

205. D-alanyl-D-alanine (DalaDala) transport via ABC system (periplasm) (ALAALAabcpp)
   D-alanyl-D-alanine zwitterion [periplasm] + ATP(4-) [cytosol] + H2O [cytosol] => ADP(3-) [cytosol] + D-alanyl-D-alanine zwitterion [cytosol] + hydron [cytosol] + phosphate [cytosol]
   Genes: DMHIMHME_00165 and DMHIMHME_00167 and DMHIMHME_00166 and DMHIMHME_00169 and DMHIMHME_00168

206. sn-glycerol-3-phosphoethanolamine transport via ABC system (periplasm) (G3PEabcpp)
   ATP(4-) [cytosol] + glycerophosphatidylethanolamine [periplasm] + H2O [cytosol] => ADP(3-) [cytosol] + glycerophosphatidylethanolamine [cytosol] + hydron [cytosol] + phosphate [cytosol]
   Genes: DMHIMHME_00274 and DMHIMHME_00273 and DMHIMHME_00271 and DMHIMHME_00272

207. sn-glycerol-3-phosphocholine transport via ABC system (periplasm) (G3PCabcpp)
   ATP(4-) [cytosol] + choline alfoscerate [periplasm] + H2O [cytosol] => ADP(3-) [cytosol] + choline alfoscerate [cytosol] + hydron [cytosol] + phosphate [cytosol]
   Genes: DMHIMHME_00274 and DMHIMHME_00273 and DMHIMHME_00271 and DMHIMHME_00272

208. 1,2 diacylglycerol transport via flipping (periplasm to cytoplasm, n-C14:1) (12DGR141tipp)
   1,2-di-(7Z-tetradecenoyl)-sn-glycerol [periplasm] => 1,2-di-(7Z-tetradecenoyl)-sn-glycerol [cytosol]

209. L-Prolinylglycine (Pro-Gly) transport via ABC system (periplasm) (PROGLYabcpp)
   ATP(4-) [cytosol] + H2O [cytosol] + L-prolinylglycine zwitterion [periplasm] => ADP(3-) [cytosol] + hydron [cytosol] + phosphate [cytosol] + L-prolinylglycine zwitterion [cytosol]
   Genes: DMHIMHME_00165 and DMHIMHME_00167 and DMHIMHME_00169 and DMHIMHME_00168 and DMHIMHME_00166

210. Fructose transport via PEP:Pyr PTS (f6p generating) (periplasm) (FRUpts2pp)
   beta-D-fructofuranose [periplasm] + phosphonatoenolpyruvate [cytosol] => beta-D-fructofuranose 6-phosphate(2-) [cytosol] + pyruvate [cytosol]
   Genes: DMHIMHME_02048 and DMHIMHME_02049 and DMHIMHME_01367 and DMHIMHME_02047 and DMHIMHME_01368

211. Glucose-6-phosphate transport via phosphate antiport (periplasm) (G6Pt6_2pp)
   D-glucopyranose 6-phosphate(2-) [periplasm] + 2 phosphate [cytosol] => D-glucopyranose 6-phosphate(2-) [cytosol] + 2 phosphate [periplasm]
   Genes: DMHIMHME_00033

212. (S)-Propane-1,2-diol facilitated transport (periplasm) (12PPDStpp)
   (S)-propane-1,2-diol [periplasm] <=> (S)-propane-1,2-diol [cytosol]

213. D-glucosamine transport via PEP:Pyr PTS (periplasm) (GAMptspp)
   2-ammonio-2-deoxy-D-glucopyranose [periplasm] + phosphonatoenolpyruvate [cytosol] => alpha-D-glucosamine 6-phosphate(1-) [cytosol] + pyruvate [cytosol]
   Genes: DMHIMHME_01368 and DMHIMHME_01367 and DMHIMHME_02047 and DMHIMHME_02049 and DMHIMHME_02048

214. (R)-Propane-1,2-diol facilitated transport (periplasm) (12PPDRtpp)
   (R)-propane-1,2-diol [periplasm] <=> (R)-propane-1,2-diol [cytosol]

215. KDO(2)-lipid IV A transport via ABC system (periplasm) (K2L4Aabcpp)
   ATP(4-) [cytosol] + H2O [cytosol] + (KDO)2-lipid IVA(6-) [cytosol] => ADP(3-) [cytosol] + hydron [cytosol] + (KDO)2-lipid IVA(6-) [periplasm] + phosphate [cytosol]
   Genes: DMHIMHME_02981

216. Fructose-6-phosphate transport via phosphate antiport (periplasm) (F6Pt6_2pp)
   beta-D-fructofuranose 6-phosphate(2-) [periplasm] + 2 phosphate [cytosol] => beta-D-fructofuranose 6-phosphate(2-) [cytosol] + 2 phosphate [periplasm]
   Genes: DMHIMHME_00033

217. propanal transport via channel (periplasm) (PPALtpp)
   propanal [cytosol] <=> propanal [periplasm]

218. D-Glucosamine 6-phosphate transport via phosphate antiport (periplasm) (GAM6Pt6_2pp)
   alpha-D-glucosamine 6-phosphate(1-) [periplasm] + 2 phosphate [cytosol] => alpha-D-glucosamine 6-phosphate(1-) [cytosol] + 2 phosphate [periplasm]
   Genes: DMHIMHME_00033

219. phosphatidylethanolamine transport via ABC system (n-C16:0, periplasm) (PE160abcpp)
   ATP(4-) [cytosol] + H2O [cytosol] + 1,2-dihexadecanoyl-sn-glycero-3-phosphoethanolamine zwitterion [cytosol] => ADP(3-) [cytosol] + hydron [cytosol] + 1,2-dihexadecanoyl-sn-glycero-3-phosphoethanolamine zwitterion [periplasm] + phosphate [cytosol]
   Genes: DMHIMHME_02981

220. 1,2 diacylglycerol transport via flipping (periplasm to cytoplasm, n-C14:0) (12DGR140tipp)
   1,2 ditetradecanoylglycerol [periplasm] => 1,2 ditetradecanoylglycerol [cytosol]

221. 1,2 diacylglycerol transport via flipping (periplasm to cytoplasm, n-C16:0) (12DGR160tipp)
   1,2-dipalmitoyl-sn-glycerol [periplasm] => 1,2-dipalmitoyl-sn-glycerol [cytosol]

222. 1,2 diacylglycerol transport via flipping (periplasm to cytoplasm, n-C18:0) (12DGR180tipp)
   1,2-dioctadecanoyl-sn-glycerol [periplasm] => 1,2-dioctadecanoyl-sn-glycerol [cytosol]

223. phosphatidate transport via ABC system (n-C14:0, periplasm) (PA140abcpp)
   ATP(4-) [cytosol] + H2O [cytosol] + 1,2-dimyrsitoylphosphatidate(2-) [cytosol] => ADP(3-) [cytosol] + hydron [cytosol] + 1,2-dimyrsitoylphosphatidate(2-) [periplasm] + phosphate [cytosol]
   Genes: DMHIMHME_02981

224. 1,2 diacylglycerol transport via flipping (periplasm to cytoplasm, n-C12:0) (12DGR120tipp)
   1,2-dilauroyl-sn-glycerol [periplasm] => 1,2-dilauroyl-sn-glycerol [cytosol]

225. 2-Acyl-sn-glycero-3-phosphoethanolamine (n-C14:0) transporter via facilitated diffusion (periplasm) (2AGPE140tipp)
   PE(0:0/14:0) [periplasm] => PE(0:0/14:0) [cytosol]
   Genes: DMHIMHME_00975

226. 2-Acyl-sn-glycero-3-phosphoethanolamine (n-C16:0) transporter via facilitated diffusion (periplasm) (2AGPE160tipp)
   2-hexadecanoyl-sn-glycero-3-phosphoethanolamine zwitterion [periplasm] => 2-hexadecanoyl-sn-glycero-3-phosphoethanolamine zwitterion [cytosol]
   Genes: DMHIMHME_00975

227. 2-Acyl-sn-glycero-3-phosphoethanolamine (n-C18:0) transporter via facilitated diffusion (periplasm) (2AGPE180tipp)
   2-octadecanoyl-sn-glycero-3-phosphoethanolamine [periplasm] => 2-octadecanoyl-sn-glycero-3-phosphoethanolamine [cytosol]
   Genes: DMHIMHME_00975

228. phosphatidylethanolamine transport via ABC system (n-C18:0, periplasm) (PE180abcpp)
   ATP(4-) [cytosol] + H2O [cytosol] + 1,2-distearoylphosphatidylethanolamine zwitterion [cytosol] => ADP(3-) [cytosol] + hydron [cytosol] + 1,2-distearoylphosphatidylethanolamine zwitterion [periplasm] + phosphate [cytosol]
   Genes: DMHIMHME_02981

229. L-Cysteinylglycine (Cys-Gly) transport via ABC system (periplasm) (CGLYabcpp)
   ATP(4-) [cytosol] + L-cysteinylglycine zwitterion [periplasm] + H2O [cytosol] => ADP(3-) [cytosol] + L-cysteinylglycine zwitterion [cytosol] + hydron [cytosol] + phosphate [cytosol]
   Genes: DMHIMHME_00165 and DMHIMHME_00167 and DMHIMHME_00166 and DMHIMHME_00169 and DMHIMHME_00168

230. 1,2 diacylglycerol transport via flipping (periplasm to cytoplasm, n-C16:1) (12DGR161tipp)
   1,2-di-palmitoleoyl-2-sn-glycerol [periplasm] => 1,2-di-palmitoleoyl-2-sn-glycerol [cytosol]

231. 1,2 diacylglycerol transport via flipping (periplasm to cytoplasm, n-C18:1) (12DGR181tipp)
   1,2-di-[(11Z)-octadecenoyl]glycerol [periplasm] => 1,2-di-[(11Z)-octadecenoyl]glycerol [cytosol]

232. Na+/Propionate symporter (periplasm) (PPAt4pp)
   sodium(1+) [periplasm] + propionate [periplasm] => sodium(1+) [cytosol] + propionate [cytosol]
   Genes: DMHIMHME_02893

233. D-xylonate reversible tranposrt (periplasm) (DXYLONtpp)
   D-xylonate [periplasm] <=> D-xylonate [cytosol]

234. 2-Deoxy-D-glucose transport via PEP:Pyr PTS (periplasm) (2DGLCptspp)
   2-deoxy-D-glucopyranose [periplasm] + phosphonatoenolpyruvate [cytosol] => 2-deoxy-D-glucopyranose 6-phosphate(2-) [cytosol] + pyruvate [cytosol]
   Genes: DMHIMHME_01368 and DMHIMHME_02049 and DMHIMHME_02047 and DMHIMHME_01367 and DMHIMHME_02048

235. arbutin transport via PEP:Pyr PTS (periplasm) (ARBTptspp)
   hydroquinone O-beta-D-glucopyranoside [periplasm] + phosphonatoenolpyruvate [cytosol] => arbutin 6-phosphate(2-) [cytosol] + pyruvate [cytosol]
   Genes: DMHIMHME_04778 and DMHIMHME_01367 and DMHIMHME_01368

236. pyridoxal import (PYDXtpp)
   pyridoxal [periplasm] => pyridoxal [cytosol]

237. pyridoxine import (PYDXNtpp)
   pyridoxine [periplasm] => pyridoxine [cytosol]

238. pyridoxamine import (PYDAMtpp)
   pyridoxaminium(1+) [periplasm] => pyridoxaminium(1+) [cytosol]

239. chitobiose transport via PEP:Pyr PTS (periplasm) (CHTBSptspp)
   N,N'-diacetylchitobiose [periplasm] + phosphonatoenolpyruvate [cytosol] => diacetylchitobiose-6'-phosphate(2-) [cytosol] + pyruvate [cytosol]
   Genes: DMHIMHME_02122 and DMHIMHME_02123 and DMHIMHME_02124 and DMHIMHME_01368 and DMHIMHME_01367

240. F- efflux transport (Ftpp)
   fluoride [cytosol] => fluoride [periplasm]
   Genes: DMHIMHME_03372

241. Quinate transport (periplasm) (QUIN2tpp)
   (-)-quinic acid [periplasm] <=> (-)-quinic acid [cytosol]

242. sn-Glycerol 2-phosphate transport via ABC system (periplasm) (GLYC2Pabcpp)
   ATP(4-) [cytosol] + glycerol 2-phosphate(2-) [periplasm] + H2O [cytosol] => ADP(3-) [cytosol] + glycerol 2-phosphate(2-) [cytosol] + hydron [cytosol] + phosphate [cytosol]
   Genes: DMHIMHME_00274 and DMHIMHME_00271 and DMHIMHME_00273 and DMHIMHME_00272

243. cystine efflux transport (CYSItpp)
   L-cystine [cytosol] => L-cystine [periplasm]
   Genes: DMHIMHME_04540

244. pseudouridine transport via permease (PSURItpp)
   pseudouridine [periplasm] => pseudouridine [cytosol]
   Genes: DMHIMHME_01609

245. Methane Transport(periplasm) (CH4t2pp)
   methane [cytosol] => methane [periplasm]

246. copper transport out via permease (no H+) (CUt2pp)
   copper(1+) [cytosol] => copper(1+) [periplasm]
   Genes: DMHIMHME_00427 or DMHIMHME_03512 or DMHIMHME_02408 or DMHIMHME_03431 or DMHIMHME_04283 or DMHIMHME_00907 or DMHIMHME_03188

247. CO2 transporter via diffusion (periplasm) (CO2tpp)
   CO2 [periplasm] <=> CO2 [cytosol]
   Genes: none (spontaneous)

248. acetaldehyde reversible transport (periplasm) (ACALDtpp)
   acetaldehyde [periplasm] <=> acetaldehyde [cytosol]
   Genes: none (spontaneous)

249. formaldehyde transport via diffusion (periplasm) (FALDtpp)
   formaldehyde [periplasm] <=> formaldehyde [cytosol]
   Genes: none (spontaneous)

250. h2s transport (periplasm) (H2St1pp)
   hydrogen sulfide [cytosol] => hydrogen sulfide [periplasm]
   Genes: none (spontaneous)

251. hydrogen transport diffusion (periplasm) (H2tpp)
   dihydrogen [periplasm] <=> dihydrogen [cytosol]
   Genes: none (spontaneous)

252. Methanol reversible transport via diffusion (periplasm) (MEOHtrpp)
   methanol [periplasm] <=> methanol [cytosol]
   Genes: none (spontaneous)

253. ethanol reversible transport via diffusion (periplasm) (ETOHtrpp)
   ethanol [periplasm] <=> ethanol [cytosol]
   Genes: none (spontaneous)

254. Dimethyl sulfoxide transport via diffusion (periplasm) (DMSOtpp)
   dimethyl sulfoxide [periplasm] <=> dimethyl sulfoxide [cytosol]
   Genes: none (spontaneous)

255. Galactitol transport via PEP:Pyr PTS (periplasm) (GALTptspp)
   galactitol [periplasm] + phosphonatoenolpyruvate [cytosol] => galactitol 1-phosphate(2-) [cytosol] + pyruvate [cytosol]
   Genes: GAP

256. arsenite efflux via ATP hydrolysis (periplasm) (ASO3t8pp), EC 3.6.3.16
   arsenite(3-) [cytosol] + ATP(4-) [cytosol] + H2O [cytosol] => ADP(3-) [cytosol] + arsenite(3-) [periplasm] + hydron [cytosol] + phosphate [cytosol]
   Genes: GAP

257. Na+/ 2,3-Dioxo-L-gulonate symport (periplasm) (23DOGULNt4pp)
   2,3-diketogulonate [periplasm] + sodium(1+) [periplasm] => 2,3-diketogulonate [cytosol] + sodium(1+) [cytosol]
   Genes: GAP

258. 2,3-dihydroxypropane 1-sulfonate transporter (DHPStr)
   3-sulfopropanediol(1-) [cytosol] => 3-sulfopropanediol(1-) [periplasm]
   Genes: GAP

259. sulfoquinovose transporter (SQtr)
   6-sulfo-alpha-D-quinovose(1-) [periplasm] => 6-sulfo-alpha-D-quinovose(1-) [cytosol]
   Genes: GAP

260. methylpshophonic acid abc transporter (MEPNabcpp)
   ATP(4-) [cytosol] + H2O [cytosol] + methylphosphonate(1-) [periplasm] => ADP(3-) [cytosol] + hydron [cytosol] + methylphosphonate(1-) [cytosol] + phosphate [cytosol]
   Genes: GAP

261. L-valine transport via ABC system (periplasm) (VALabcpp)
   ATP(4-) [cytosol] + H2O [cytosol] + L-valine zwitterion [periplasm] => ADP(3-) [cytosol] + hydron [cytosol] + phosphate [cytosol] + L-valine zwitterion [cytosol]
   Genes: DMHIMHME_00267 and DMHIMHME_00268 and DMHIMHME_00262 and DMHIMHME_00269 and DMHIMHME_00270

262. L-valine transport out via proton antiport (periplasm) (VALt3pp)
   hydron [periplasm] + L-valine zwitterion [cytosol] => hydron [cytosol] + L-valine zwitterion [periplasm]
   Genes: (DMHIMHME_01165 and DMHIMHME_01166) or DMHIMHME_04302

263. L-valine reversible transport via proton symport (periplasm) (VALt2rpp)
   hydron [periplasm] + L-valine zwitterion [periplasm] => hydron [cytosol] + L-valine zwitterion [cytosol]
   Genes: DMHIMHME_03575

264. L-cysteine uptake via ABC system (periplasm) (CYSabcpp), EC 3.6.3.21
   ATP(4-) [cytosol] + L-cysteine zwitterion [periplasm] + H2O [cytosol] => ADP(3-) [cytosol] + L-cysteine zwitterion [cytosol] + hydron [cytosol] + phosphate [cytosol]
   Genes: DMHIMHME_01892 and DMHIMHME_01890 and DMHIMHME_01893

265. L-cysteine export via ABC system (cytoplasm to periplasm) (CYSabc2pp), EC 3.6.3.21
   ATP(4-) [cytosol] + L-cysteine zwitterion [cytosol] + H2O [cytosol] => ADP(3-) [cytosol] + L-cysteine zwitterion [periplasm] + hydron [cytosol] + phosphate [cytosol]
   Genes: DMHIMHME_03110 and DMHIMHME_03111

266. L-cysteine export via facilitated transport (CYStpp)
   L-cysteine zwitterion [cytosol] => L-cysteine zwitterion [periplasm]
   Genes: DMHIMHME_01229 or DMHIMHME_02291

267. L-leucine transport via ABC system (periplasm) (LEUabcpp)
   ATP(4-) [cytosol] + H2O [cytosol] + L-leucine zwitterion [periplasm] => ADP(3-) [cytosol] + hydron [cytosol] + L-leucine zwitterion [cytosol] + phosphate [cytosol]
   Genes: (DMHIMHME_00269 and DMHIMHME_00262 and DMHIMHME_00267 and DMHIMHME_00270 and DMHIMHME_00268) or (DMHIMHME_00266 and DMHIMHME_00268 and DMHIMHME_00269 and DMHIMHME_00267 and DMHIMHME_00270)

268. L-leucine transport out via proton antiport (periplasm) (LEUt3pp)
   hydron [periplasm] + L-leucine zwitterion [cytosol] => hydron [cytosol] + L-leucine zwitterion [periplasm]
   Genes: DMHIMHME_02063 or DMHIMHME_04302

269. L-leucine reversible transport via proton symport (periplasm) (LEUt2rpp)
   hydron [periplasm] + L-leucine zwitterion [periplasm] => hydron [cytosol] + L-leucine zwitterion [cytosol]
   Genes: DMHIMHME_03575

270. L-methionine transport via ABC system (periplasm) (METabcpp)
   ATP(4-) [cytosol] + H2O [cytosol] + L-methionine [periplasm] => ADP(3-) [cytosol] + hydron [cytosol] + L-methionine [cytosol] + phosphate [cytosol]
   Genes: DMHIMHME_03772 and DMHIMHME_03773 and DMHIMHME_03771

271. L-methionine tranport out via proton antiport (periplasm) (METt3pp)
   hydron [periplasm] + L-methionine [cytosol] => hydron [cytosol] + L-methionine [periplasm]
   Genes: DMHIMHME_02063 or DMHIMHME_04302

272. L-serine via sodium symport (periplasm) (SERt4pp)
   sodium(1+) [periplasm] + L-serine [periplasm] => sodium(1+) [cytosol] + L-serine [cytosol]
   Genes: DMHIMHME_00619

273. L-serine export via facilitated transport (SERtpp)
   L-serine [cytosol] => L-serine [periplasm]
   Genes: DMHIMHME_02291

274. L-serine reversible transport via proton symport (periplasm) (SERt2rpp)
   hydron [periplasm] + L-serine [periplasm] => hydron [cytosol] + L-serine [cytosol]
   Genes: DMHIMHME_01049 or DMHIMHME_00592

275. L-isoleucine transport via ABC system (periplasm) (ILEabcpp)
   ATP(4-) [cytosol] + H2O [cytosol] + L-isoleucine zwitterion [periplasm] => ADP(3-) [cytosol] + hydron [cytosol] + L-isoleucine zwitterion [cytosol] + phosphate [cytosol]
   Genes: DMHIMHME_00268 and DMHIMHME_00269 and DMHIMHME_00262 and DMHIMHME_00267 and DMHIMHME_00270

276. L-isoleucine transport out via proton antiport (periplasm) (ILEt3pp)
   hydron [periplasm] + L-isoleucine zwitterion [cytosol] => hydron [cytosol] + L-isoleucine zwitterion [periplasm]
   Genes: DMHIMHME_04302

277. L-isoleucine reversible transport via proton symport (periplasm) (ILEt2rpp)
   hydron [periplasm] + L-isoleucine zwitterion [periplasm] => hydron [cytosol] + L-isoleucine zwitterion [cytosol]
   Genes: DMHIMHME_03575

278. spermidine transport via ABC system (periplasm) (SPMDabcpp), EC 3.6.3.31
   ATP(4-) [cytosol] + H2O [cytosol] + spermidine(3+) [periplasm] => ADP(3-) [cytosol] + hydron [cytosol] + phosphate [cytosol] + spermidine(3+) [cytosol]
   Genes: (DMHIMHME_02793 and DMHIMHME_02791 and DMHIMHME_02792 and DMHIMHME_02790) or (DMHIMHME_02354 and DMHIMHME_02355 and DMHIMHME_02356 and DMHIMHME_02357)

279. spermidine transport out via proton antiport (periplasm) (SPMDt3pp)
   hydron [periplasm] + spermidine(3+) [cytosol] => hydron [cytosol] + spermidine(3+) [periplasm]
   Genes: DMHIMHME_02260 and DMHIMHME_02261

280. Reduced glutathione via ABC system (periplasm) (GTHRDabcpp)
   ATP(4-) [cytosol] + glutathionate(1-) [periplasm] + H2O [cytosol] => ADP(3-) [cytosol] + glutathionate(1-) [cytosol] + hydron [cytosol] + phosphate [cytosol]
   Genes: DMHIMHME_03166 and DMHIMHME_03167 and DMHIMHME_03168 and DMHIMHME_03165

281. glutathione export via ABC system (cytoplasm to periplasm) (GTHRDabc2pp)
   ATP(4-) [cytosol] + glutathionate(1-) [cytosol] + H2O [cytosol] => ADP(3-) [cytosol] + glutathionate(1-) [periplasm] + hydron [cytosol] + phosphate [cytosol]
   Genes: DMHIMHME_03111 and DMHIMHME_03110

282. beta-alanine transport in via proton symport (periplasm) (BALAt2pp)
   beta-alanine [periplasm] + hydron [periplasm] => beta-alanine [cytosol] + hydron [cytosol]
   Genes: DMHIMHME_04226

283. D-alanine transport in via proton symport (periplasm) (DALAt2pp)
   D-alanine [periplasm] + hydron [periplasm] => D-alanine [cytosol] + hydron [cytosol]
   Genes: DMHIMHME_04226

284. L-galactonate transport via proton symport (periplasm) (GALCTNLt2pp)
   L-galactonate [periplasm] + hydron [periplasm] => L-galactonate [cytosol] + hydron [cytosol]
   Genes: DMHIMHME_04029

285. thymine transport out via proton antiport (periplasm) (THYMt3pp)
   hydron [periplasm] + thymine [cytosol] => hydron [cytosol] + thymine [periplasm]

286. ethanolamine transport in via proton symport (ETHAt2pp)
   ethanolaminium(1+) [periplasm] + hydron [periplasm] => ethanolaminium(1+) [cytosol] + hydron [cytosol]

287. L-alanyl-L-glutamate transport in via proton symport (periplasm) (LALALGLUtpp)
   L-alanyl-L-glutamate(1-) [periplasm] + hydron [periplasm] => L-alanyl-L-glutamate(1-) [cytosol] + hydron [cytosol]
   Genes: DMHIMHME_02224 or DMHIMHME_00224 or DMHIMHME_04313 or DMHIMHME_03294

288. L-alanyl-D-glutamate transport in via proton symport (periplasm) (LALADGLUtpp)
   L-alanyl-D-glutamate(1-) [periplasm] + hydron [periplasm] => L-alanyl-D-glutamate(1-) [cytosol] + hydron [cytosol]
   Genes: DMHIMHME_03294 or DMHIMHME_02224 or DMHIMHME_00224 or DMHIMHME_04313

289. Biotin transport via proton symport (periplasm) (BTNt2ipp)
   biotinate [periplasm] + hydron [periplasm] => biotinate [cytosol] + hydron [cytosol]

290. D-tartrate transport via proton symport (3 H) (periplasm) (TARTt2_3pp)
   3 hydron [periplasm] + D-tartrate(2-) [periplasm] => 3 hydron [cytosol] + D-tartrate(2-) [cytosol]
   Genes: DMHIMHME_04330

291. quorum signal AI-2 exporter (AI2tpp)
   (2R,4S)-2-methyltetrahydrofuran-2,3,3,4-tetrol [cytosol] => (2R,4S)-2-methyltetrahydrofuran-2,3,3,4-tetrol [periplasm]
   Genes: DMHIMHME_02259

292. autoinducer-2 ABC transporter (AI2abcpp)
   ATP(4-) [cytosol] + H2O [cytosol] + (2R,4S)-2-methyltetrahydrofuran-2,3,3,4-tetrol [periplasm] => ADP(3-) [cytosol] + hydron [cytosol] + (2R,4S)-2-methyltetrahydrofuran-2,3,3,4-tetrol [cytosol] + phosphate [cytosol]
   Genes: GAP

293. cholate transport via proton antiport (CHOLATEtpp)
   Cholate c [cytosol] + hydron [periplasm] => Cholate c [periplasm] + hydron [cytosol]
   Genes: DMHIMHME_04044

294. 4-hydroxybenzoate transport out via antiporter (4HBZt3pp)
   4-hydroxybenzoate [cytosol] + hydron [periplasm] => 4-hydroxybenzoate [periplasm] + hydron [cytosol]
   Genes: DMHIMHME_00483 and DMHIMHME_00482

295. uric acid transporter (URATEtpp)
   hydron [periplasm] + 7H-purine-2,6,8-triol [periplasm] => hydron [cytosol] + 7H-purine-2,6,8-triol [cytosol]
   Genes: DMHIMHME_00941

296. D-xylose transport in via proton symport (periplasm) (XYLt2pp)
   hydron [periplasm] + D-xylopyranose [periplasm] => hydron [cytosol] + D-xylopyranose [cytosol]
   Genes: GAP

297. L-xylulose transport in via proton symport (periplasm) (XYLUt2pp)
   hydron [periplasm] + L-xylulose [periplasm] => hydron [cytosol] + L-xylulose [cytosol]
   Genes: GAP

298. Cyanate transport via proton symport (periplasm) (CYNTt2pp)
   cyanate [periplasm] + hydron [periplasm] => cyanate [cytosol] + hydron [cytosol]
   Genes: GAP

299. S-methylmethionine permease (periplasm) (MMETt2pp)
   hydron [periplasm] + S-methyl-L-methionine [periplasm] => hydron [cytosol] + S-methyl-L-methionine [cytosol]
   Genes: GAP

300. Fructoselysine transport via proton symport (periplasm) (FRULYSt2pp)
   fructosyllysine(1+) [periplasm] + hydron [periplasm] => fructosyllysine(1+) [cytosol] + hydron [cytosol]
   Genes: GAP

301. psicoselysine transport via proton symport (periplasm) (PSCLYSt2pp)
   hydron [periplasm] + psicosyllysine(1+) [periplasm] => hydron [cytosol] + psicosyllysine(1+) [cytosol]
   Genes: GAP